One subsystem of panAcinetobacter_haemolyticus (opencobra/cobratoolbox), a genome-scale metabolic model of an organism or community that the file does not name: 12 reactions and 14 genes.

- Acetoacetate + ATP + CoA → Acetoacetyl-CoA + AMP + Diphosphate in the cytosol. Acetoacetyl Coenzyme A:Acetate Coa-Transferase (EC 6.2.1.16), encoded by g.31235.CDS.233 or (unknown gene and (g.31235.CDS.690 or g.31235.CDS.3056 or g.31235.CDS.233)).
- Homocitrate ⇌ H2O + cis-Homoaconitate (iAF692) in the cytosol. 2-Hydroxybutane-1,2,4-tricarboxylate hydro-lyase, encoded by g.31235.CDS.1444.
- CoA + 3-oxopropanoate + NADP+ ⇌ H+ + Malonyl-CoA + NADPH in the cytosol. 3-Oxopropanoate:NADP+ oxidoreductase (decarboxylating, CoA-acetylating), encoded by g.31235.CDS.943.
- Malonyl-CoA + Pyruvate ⇌ Acetyl-CoA + Oxaloacetate in the cytosol. Malonyl CoA pyruvate carboxytransferase, encoded by g.31235.CDS.1837.
- H2O + Oxaloacetate + Propanoyl-CoA → 2-methylcitrate(3-) + CoA + H+ in the cytosol. 2-Methylcitrate Synthase (EC 2.3.3.5), encoded by g.31235.CDS.3181.
- 2-methylcitrate(3-) → (Z)-but-2-ene-1,2,3-tricarboxylate + H2O in the cytosol. 2-methylcitrate dehydratase (EC 4.2.1.79), encoded by g.31235.CDS.3118.
- (Z)-but-2-ene-1,2,3-tricarboxylate + H2O ⇌ (2S,3R)-3-hydroxybutane-1,2,3-tricarboxylate in the cytosol. 2-Methylisocitrate Dehydratase (EC 4.2.1.99), encoded by g.31235.CDS.2101.
- (2S,3R)-3-hydroxybutane-1,2,3-tricarboxylate ⇌ Pyruvate + Succinate in the cytosol. methylisocitrate lyase (EC 4.1.3.30), encoded by g.31235.CDS.3004.
- (S)-methylmalonyl-CoA(5-) + Pyruvate ⇌ Oxaloacetate + Propanoyl-CoA in the cytosol. S 2 Methyl 3 oxopropanoyl CoA pyruvate carboxyltransferase, encoded by g.31235.CDS.1837.
- phosphate + Propanoyl-CoA → CoA + Propanoyl phosphate in the cytosol. Phosphate acetyltransferase (EC 2.3.1.222, 2.3.1.8), encoded by g.31235.CDS.798.
- ADP + Propanoyl phosphate ⇌ ATP + Propionate in the cytosol. Propionate kinase (EC 2.7.2.15), encoded by g.31235.CDS.173.
- ATP + CoA + Propionate → ADP + phosphate + Propanoyl-CoA in the cytosol. Acetate Coenzyme A Ligase (ADP-Forming) (EC 6.2.1.13), encoded by (g.31235.CDS.3025 or g.31235.CDS.678) and unknown gene.

Genes: g.31235.CDS.233, g.31235.CDS.690, g.31235.CDS.3056, g.31235.CDS.3025, g.31235.CDS.678, g.31235.CDS.1837, g.31235.CDS.3118, g.31235.CDS.1444, g.31235.CDS.3004, g.31235.CDS.3181, g.31235.CDS.2101, g.31235.CDS.943, g.31235.CDS.173, g.31235.CDS.798

Subsystem: Propanoate metabolism